One subsystem of Path2Models BMID000000142599, a genome-scale metabolic model of Gluconacetobacter diazotrophicus (strain ATCC 49037 / DSM 5601 / PAl5): 15 reactions and 18 genes.
The model assigns no subsystems; reactions are grouped by the KEGG pathway of their KEGG reaction, so a group may be only a fragment of its pathway. Arrows are two-way because the pipeline did not curate directions.

1. S-adenosylmethioninamine:spermidine 3-aminopropyltransferase, EC 2.5.1.16, 2.5.1.22
   H(+) + 5'-S-methyl-5'-thioadenosine + spermine(4+) ⇌ spermidine(3+) + S-adenosylmethioninaminium  (intracellular)
   Genes: speE or MetaCyc_GJPS_2359_MONOMER
   KEGG R02869

2. (R)-Pantoate:beta-alanine ligase (AMP-forming), EC 6.3.2.1
   H(+) + diphosphate(3-) + AMP + (R)-pantothenate ⇌ beta-alanine zwitterion + ATP + (R)-pantoate  (intracellular)
   Genes: panC or MetaCyc_GJPS_187_MONOMER
   KEGG R02473

3. L-Alanine:3-oxopropanoate aminotransferase, EC 2.6.1.18
   3-oxopropanoate + L-alanine zwitterion ⇌ beta-alanine zwitterion + pyruvate  (intracellular)
   Genes: GDIA_RS01180 or gabT or MetaCyc_GJPS_2043_MONOMER
   KEGG R00907

4. beta-alanine:2-oxoglutarate aminotransferase, EC 2.6.1.19, 2.6.1.55
   3-oxopropanoate + L-glutamate ⇌ beta-alanine zwitterion + 2-oxoglutarate  (intracellular)
   Genes: gabT or GDIA_RS01180 or MetaCyc_GJPS_284_MONOMER
   KEGG R00908

5. 3-aminopropanal:NAD+ oxidoreductase, EC 1.2.1.-, 1.2.1.19, 1.2.1.3, 1.2.1.5, 1.2.1.8
   H2O + 3-ammoniopropanal + NAD(+) ⇌ 2 H(+) + NADH(2-) + beta-alanine zwitterion  (intracellular)
   Genes: amaB or exaC or GDIA_RS07710 or exaC
   KEGG R00904

6. N-Carbamoyl-beta-alanine amidohydrolase, EC 3.5.1.6
   2 H(+) + H2O + N-carbamoyl-beta-alaninate ⇌ CO(2) + beta-alanine zwitterion + NH4(+)  (intracellular)
   KEGG R00905

7. 3-Oxopropanoate:NAD+ oxidoreductase (decarboxylating, CoA-acetylating), EC 1.2.1.-, 1.2.1.18, 1.2.1.27
   CoA + 3-oxopropanoate + NAD(+) ⇌ NADH(2-) + CO(2) + acetyl-CoA(4-)  (intracellular)
   Genes: GDIA_RS12205 or MetaCyc_GJPS_371_MONOMER
   KEGG R00705

8. 3-Oxopropanoate:NADP+ oxidoreductase (decarboxylating, CoA-acetylating), EC 1.2.1.-, 1.2.1.18
   CO(2) + acetyl-CoA(4-) + NADPH ⇌ CoA + 3-oxopropanoate + NADP(+)  (intracellular)
   Genes: GDIA_RS12205
   KEGG R00706

9. 3-hydroxypropanoate:NAD+ oxidoreductase, EC 1.1.1.59
   H(+) + NADH(2-) + 3-oxopropanoate ⇌ NAD(+) + 3-hydroxypropanoate  (intracellular)
   Genes: MetaCyc_GJPS_327_MONOMER
   KEGG R01608

10. R03158, EC 3.1.2.4
   H(+) + CoA + 3-hydroxypropanoate ⇌ 3-hydroxypropanoyl-CoA(4-) + H2O  (intracellular)
   KEGG R03158

11. 3-Hydroxypropionyl-CoA hydro-lyase, EC 4.2.1.116, 4.2.1.17
   H2O + acryloyl-CoA(4-) ⇌ 3-hydroxypropanoyl-CoA(4-)  (intracellular)
   Genes: MetaCyc_GJPS_326_MONOMER
   KEGG R03045

12. 4-aminobutanal:NAD+ 1-oxidoreductase, EC 1.2.1.-, 1.2.1.19, 1.2.1.3
   H2O + 4-ammoniobutanal + NAD(+) ⇌ 2 H(+) + NADH(2-) + 4-aminobutanoate  (intracellular)
   Genes: amaB or exaC or GDIA_RS07710 or exaC
   KEGG R02549

13. 5,6-Dihydrouracil:NAD+ oxidoreductase, EC 1.3.1.1
   H(+) + NADH(2-) + uracil ⇌ 5,6-dihydrouracil + NAD(+)  (intracellular)
   Genes: MetaCyc_GJPS_1527_MONOMER
   KEGG R00977

14. 5,6-Dihydrouracil amidohydrolase, EC 3.5.2.2
   H2O + 5,6-dihydrouracil ⇌ H(+) + N-carbamoyl-beta-alaninate  (intracellular)
   Genes: hydA or hydA or MetaCyc_GJPS_2758_MONOMER
   KEGG R02269

15. 5,6-Dihydrouracil:NADP+ oxidoreductase, EC 1.3.1.1, 1.3.1.2
   H(+) + uracil + NADPH ⇌ NADP(+) + 5,6-dihydrouracil  (intracellular)
   KEGG R00978

Subsystem: beta-Alanine metabolism